One subsystem of Model Exported from COBRA Toolbox (emilpaulitz/PCM), a genome-scale metabolic model of an organism or community that the file does not name: 6 reactions and 13 genes.

1. 1-deoxy-D-xylulose-5-phosphate_isomeroreductase, EC 1.1.1.267
   NADP+ + 2-C-Methyl-D-erythritol_4-phosphate <-> NADPH + H+, proton + 1-Deoxy-D-xylulose_5-phosphate  (chloroplast)
   Genes: LOC119984402

2. 1-deoxy-D-xylulose-5-phosphate_synthase, EC 2.2.1.7
   Pyruvate + H+, proton + Glyceraldehyde 3-phosphate -> CO2, carbon dioxide + 1-Deoxy-D-xylulose_5-phosphate  (chloroplast)
   Genes: LOC119986406 or LOC119996432 or lcl_NC_052244.1_prot_XP_038721195.1_2609 or lcl_NC_052244.1_prot_XP_038721197.1_2610 or lcl_NC_052245.1_prot_XP_038722263.1_1769 or lcl_NC_052245.1_prot_XP_038722264.1_1770

3. 2-C-methyl-D-erythritol 4-phosphate cytidylyltransferase, EC 2.7.7.60
   Cytidine triphosphate + H+, proton + 2-C-Methyl-D-erythritol_4-phosphate <-> Diphosphate, Pyrophosphate + 4-Cytidine_5-diphospho-2-C-methyl-D-erythritol  (chloroplast)

4. CDP-ME_kinase, EC 2.7.1.148
   Adenosine 5-triphosphate + 4-Cytidine_5-diphospho-2-C-methyl-D-erythritol -> Adenosine 5-diphosphate + H+, proton + 2-Phospho-4-cytidine_5-diphospho-2-C-methyl-D-erythritol  (chloroplast)
   Genes: LOC119991069 or LOC120011588

5. (E)-4-hydroxy-3-methylbut-2-enyl-diphosphate synthase, EC 1.17.7.1
   H+, proton + 2 Reduced ferredoxin + 2-C-Methyl-D-erythritol 2 4-cyclodiphosphate -> H2O, water + 2 Oxidized ferredoxin + [PR0101] 1-Hydroxy-2-methyl-2-butenyl_4-diphosphate  (chloroplast)
   Genes: lcl_NC_052233.1_prot_XP_038723653.1_975 or lcl_NC_052238.1_prot_XP_038705832.1_429 or lcl_NC_052238.1_prot_XP_038705833.1_430 or lcl_NC_052238.1_prot_XP_038705834.1_432

6. dimethylallyltranstransferase_d0, EC 2.5.1.1
   [PR0101] Isopentenyl_diphosphate + Dimethylallyl_diphosphate -> Diphosphate, Pyrophosphate + Geranyl_diphosphate  (chloroplast)

Subsystem: terpenoid backbone biosynthesis, MEP/DOXP pathway